Pyrimidine catabolism in Leptotrichia wadei DSM 19758
Subsystem of AGORA2 Leptotrichia wadei DSM 19758, a genome-scale metabolic model of Leptotrichia wadei DSM 19758, version 2.01. It holds 11 reactions and 6 genes.
Reactions are grouped by the subsystem they have in other AGORA2 strains.

- dCMP + Water + proton ⇌ dUMP + Ammonium in the cytoplasm. DCMP Deaminase (EC 3.5.4.12), encoded by B055_RS0104910. Rhea 22927; KEGG R01663; MetaNetX MNXR97185.
- dUMP + Water → Deoxyuridine + hydrogenphosphate in the cytoplasm. 5-Nucleotidase (dUMP) (EC 3.1.3.5, 3.1.3.89), encoded by B055_RS0102780 or B055_RS0102810. Rhea 29358; KEGG R02102; MetaNetX MNXR102028.
- dCMP + Water → Deoxycytidine + hydrogenphosphate in the cytoplasm. 5-Nucleotidase (dCMP) (EC 3.1.3.5, 3.1.3.89), encoded by B055_RS0102780 or B055_RS0102810. Rhea 29366; KEGG R01664; MetaNetX MNXR102033.
- Deoxycytidine + Water + proton → Deoxyuridine + Ammonium in the cytoplasm. Deoxycytidine Deaminase (EC 3.5.4.5), encoded by B055_RS0105005. Rhea 13436; KEGG R02485; MetaNetX MNXR97207.
- CMP + Water → Cytidine + hydrogenphosphate in the cytoplasm. 5-Nucleotidase (CMP) (EC 3.1.3.5, 3.1.3.91), encoded by B055_RS0102810 or B055_RS0102780. Rhea 29370; KEGG R00511; MetaNetX MNXR102034.
- Cytidine + Water + proton → Ammonium + Uridine in the cytoplasm. Cytidine Deaminase (EC 3.5.4.5), encoded by B055_RS0105005. Rhea 16072; KEGG R01878; MetaNetX MNXR97039.
- hydrogenphosphate + Uridine ⇌ alpha-D-Ribose 1-phosphate + uracil in the cytoplasm. Pyrimidine-Nucleoside Phosphorylase (Uracil) (EC 2.4.2.2, 2.4.2.3), encoded by B055_RS0107470. Rhea 24391; KEGG R01876; MetaNetX MNXR103377.
- cytosine + alpha-D-Ribose 1-phosphate ⇌ Cytidine + hydrogenphosphate in the cytoplasm. pyrimidine nucleoside phosphorylase cytosine (EC 2.4.2.2), encoded by B055_RS0107470. MetaNetX MNXR4547.
- dTMP + Water → hydrogenphosphate + Thymidine in the cytoplasm. 5-Nucleotidase (dTMP) (EC 3.1.3.35, 3.1.3.5, 3.1.3.89), encoded by B055_RS0102780 or B055_RS0102810. Rhea 11083; KEGG R01569; MetaNetX MNXR102035.
- Water + P1,P4-Bis(5-uridyl) tetraphosphate; UppppU ⇌ 2 proton + UMP + UTP in the cytoplasm. P1,P4-Bis(5-nucleosyl)-tetraphosphate nucleotidohydrolase (EC 3.6.1.17), encoded by B055_RS0105260. MetaNetX MNXR73713.
- Water + UMP → hydrogenphosphate + Uridine in the cytoplasm. 5-Nucleotidase (UMP) (EC 3.1.3.5), encoded by B055_RS0102780 or B055_RS0102810. Rhea 29362; KEGG R00963; MetaNetX MNXR102032.

Genes: B055_RS0105005, B055_RS0104910, B055_RS0102780, B055_RS0102810, B055_RS0107470, B055_RS0105260